Lactobacillus johnsonii strain UMNLJ54 (Tjmoutinho/Lactobacillus): Exchange and demand reactions
Organism: Lactobacillus johnsonii
89 reactions.

Boundary reactions, extracellular, both ways: H+; L-methionine R-oxide; Pb; Glycine; L-alanylglycine; ala-L-Thr-L; ala-L-glu-L; Salicin; Cd2+; GLUM; D-Fructose; Glycerol-3-phosphate; H2O; Cu2+; D-Mannitol; Cys-Gly; L-Arginine; Ornithine; Maltose; Glycerol; Gly-Met; Phosphate; L-Methionine; Zn2+; ala-L-asp-L; Sucrose; Dulcose; Gly-Phe; D-Serine; L-Serine; D-Methionine; N-Acetyl-D-glucosamine; Butyro-betaine; Gly-Cys; Ursin; XAN; Gly-Gln; Riboflavin; Sorbitol; D-Alanine; Mg; D-Mannose; BET; Gly-Tyr; fe3; Na+; Mn2+; Co2+; ARSENOBETAINE; L-Methionine S-oxide; Hg2+; Ala-Leu; gly-asp-L; D-Glucose; TRHL; D-Ribose; HYXN; crotonobetaine; gly-pro-L; Gly-Leu; O2; gly-glu-L; Ala-Gln; Uracil; met-L-ala-L; gly-asn-L; K+; Ala-His; Thiamin; CELB; CO2; L-Valine; L-Isoleucine; Ca2+; Menaquinone 7; meso-2,6-Diaminopimelate; Spermidine; Cl-; L-Lysine; CoA; Dephospho-CoA; Heme; ocdca; Sulfate; L-Tryptophan; NADP; Folate; Putrescine.
Boundary reactions, cytosol, both ways: Biomass.